beta-(1,4)-mannan degradation in Hyphomicrobium nitrativorans
Subsystem of Hyphomicrobium-nitrativorans (paromita98/RECONSTRUCTION-OF-GENOME-SCALE-METABOLIC-MODEL), a genome-scale metabolic model of Hyphomicrobium nitrativorans. It holds 3 reactions and 1 gene.

1. D-mannose-6-phosphate aldose-ketose-isomerase (rxn00559_c0), EC 5.3.1.8
   D-mannose-6-phosphate ⇌ D-fructose-6-phosphate  (cytosol)
   Genes: NC_022997_1_951784_950369

2. D-Mannose 6-phosphate 1,6-phosphomutase (rxn01329_c0), EC 5.4.2.8, 2.7.5.7
   D-mannose-6-phosphate ⇌ D-Mannose1-phosphate  (cytosol)

3. D-mannose-6-phosphate aldose-ketose-isomerase (rxn15270_c0), EC 5.3.1.8
   D-mannose-6-phosphate ⇌ 6-O-phosphonato-beta-D-fructofuranose  (cytosol)
   Genes: NC_022997_1_951784_950369